Model Exported from COBRA Toolbox (sybirg/S12_gem): ubiquinol-8 biosynthesis (eukaryotic)
Organism: an organism or community that the file does not name
3 reactions and 3 genes.

- 3-demethylubiquinol-8 + S-Adenosyl-L-methionine → S-adenosyl-L-homocysteine + ubiquinol-8 + H+ in the unknownCompartment1. 3-demethylubiquinone-8 3-O-methyltransferase, encoded by RPPX_RS16275.
- 2-methoxy-6-(all-trans-octaprenyl)phenol + NADPH + oxygen + H+ → NADP+ + 2-methoxy-6-all trans-octaprenyl-1,4-benzoquinol + H2O in the unknownCompartment1. 2-methoxy-6-(all-trans-octaprenyl)phenol 4-hydroxylase;2-octaprenyl-6-methoxyphenol hydroxylase, encoded by RPPX_RS10490.
- 2-methoxy-6-all trans-octaprenyl-1,4-benzoquinol + S-Adenosyl-L-methionine → S-adenosyl-L-homocysteine + 6-methoxy-3-methyl-2-all-trans-octaprenyl-1,4-benzoquinol + H+ in the unknownCompartment1. 2-octaprenyl-6-methoxy-1,4-benzoquinone methylase, encoded by RPPX_RS11465.